Gut microbiome atlas model msp_0071: Sphingolipid metabolism
Organism: Roseburia hominis (metagenomic species pangenome msp_0071)
6 reactions.
The model file names no subsystems; reactions are grouped by the subsystem or pathway that their identifiers have in BiGG, VMH, KEGG or MetaCyc, so a group may be only a fragment of its pathway.

- NADPH + H+ + 3-Dehydrosphinganine → NADP + Sphinganine in the cytosol. Sphinganine:NADP+ 3-oxidoreductase (EC 1.1.1.102), no gene assigned.
- H2O + LacCer → beta D-Galactose + Glucocerebroside in the cytosol. beta-D-Galactosyl-1,4-beta-D-glucosylceramide galactohydrolase (EC 3.2.1.23), no gene assigned.
- H2O + Glucocerebroside → D-Glucose + Ceramide in the cytosol. D-Glucosyl-N-acylsphingosine glucohydrolase (EC 3.2.1.45), no gene assigned.
- H2O + Sulfatide → Sulfate + H+ + Cerebroside in the cytosol. Sulfatide sulfohydrolase (EC 3.1.6.1, 3.1.6.8), no gene assigned.
- H2O + LacCer → Galactose + Glucocerebroside in the cytosol. beta-D-Galactosyl-1,4-beta-D-glucosylceramide galactohydrolase (EC 3.2.1.23), no gene assigned.
- H2O + Digalactosylceramide → Galactose + Cerebroside in the cytosol. Digalactosylceramide galactohydrolase (EC 3.2.1.22), no gene assigned.